One subsystem of L_lactis_NZ9000 (DriesClose/Validation-PaRMMoSaHN), a genome-scale metabolic model of an organism or community that the file does not name: 3 reactions and 1 gene.

reaction | equation | compartment | EC | gene rule | PMID
L-Leucine:2-oxoglutarate aminotransferase | 2-Oxoglutarate + L-Leucine ⇌ L-Glutamate + 4MOP | cytosol | 2.6.1.42 | KDHFCO_06155 | -
L-Valine:2-oxoglutarate aminotransferase | 2-Oxoglutarate + L-Valine ⇌ L-Glutamate + 3-Methyl-2-oxobutanoate | cytosol | 2.6.1.42 | KDHFCO_06155 | -
L-Isoleucine:2-oxoglutarate aminotransferase | 2-Oxoglutarate + L-Isoleucine ⇌ L-Glutamate + 3MOP | cytosol | 2.6.1.42 | KDHFCO_06155 | -

Subsystem: L-valine degradation III (oxidative Stickland reaction)